Organism: Homo sapiens
Category: Metabolic

Description
A triglyceride (TG, triacylglycerol, TAG, or triacylglyceride) is an ester derived from glycerol and three fatty acids. Triglycerides are the main constituents of body fat in humans and other animals, as well as vegetable fat. They are also present in the blood to enable the bidirectional transference of adipose fat and blood glucose from the liver, and are a major component of human skin oils. (Wikipedia) De novo biosynthesis of triglycerides is also known as the phosphatidic acid pathway, and it is mainly associated with the liver and adipose tissue. All membrane-localized enzymes are coloured dark green in the image. First, dihydroxyacetone phosphate (or glycerone phosphate) from glycolysis is used by the cytosolic enzyme glycerol-3-phosphate dehydrogenase [NAD(+)] to synthesize sn-glycerol 3-phosphate. Second, the mitochondrial outer membrane enzyme glycerol-3-phosphate acyltransferase esterifies an acyl-group to the sn-1 position of sn-glycerol 3-phosphate to form 1-acyl-sn-glycerol 3-phosphate (lysophosphatidic acid or LPA). The next three steps are localized to the endoplasmic reticulum membrane. The enzyme 1-acyl-sn-glycerol-3-phosphate acyltransferase converts LPA into phosphatidic acid (1,2-diacyl-sn-glycerol 3-phosphate) by esterifying an acyl-group to the sn-2 position of the glycerol backbone. Next, magnesium-dependent phosphatidate phosphatase catalyzes the conversion of phosphatidic acid into diacylglycerol. Last, the enzyme diacylglycerol O-acyltransferase synthesizes triacylglycerol from diacylglycerol and a fatty acyl-CoA.

Reactions and transport
1. NADH + Dihydroxyacetone phosphate + Hydrogen Ion => NAD + Glycerol 3-phosphate; enzyme: Glycerol-3-phosphate dehydrogenase [NAD(+)], cytoplasmic (GPD1)
2. Docosanoyl-CoA + Glycerol 3-phosphate => Coenzyme A + LPA(22:0/0:0); enzyme: Glycerol-3-phosphate acyltransferase 1, mitochondrial (GPAM)
3. Isohexadecanoyl-CoA + LPA(22:0/0:0) => Coenzyme A + PA(22:0/i-16:0); enzyme: 1-acyl-sn-glycerol-3-phosphate acyltransferase alpha (AGPAT1)
4. Water + PA(22:0/i-16:0) => DG(22:0/i-16:0/0:0) + Phosphate; enzyme: Phosphatidate phosphatase LPIN1 (LPIN1)
5. DG(22:0/i-16:0/0:0) + Isooctadecanoyl-CoA => Coenzyme A + TG(22:0/i-16:0/i-18:0); enzyme: Diacylglycerol O-acyltransferase 1 (DGAT1)

Linked pathways
Glycolysis via Dihydroxyacetone phosphate

Proteins
Glycerol-3-phosphate acyltransferase 1, mitochondrial (GPAM, Q9HCL2); Glycerol-3-phosphate dehydrogenase [NAD(+)], cytoplasmic (GPD1, P21695); 1-acyl-sn-glycerol-3-phosphate acyltransferase alpha (AGPAT1, Q99943); Diacylglycerol O-acyltransferase 1 (DGAT1, O75907); Phosphatidate phosphatase LPIN1 (LPIN1, Q14693)

Metabolites
Coenzyme A; DG(22:0/i-16:0/0:0); Dihydroxyacetone phosphate; Docosanoyl-CoA; Glycerol 3-phosphate; Hydrogen Ion; Isohexadecanoyl-CoA; Isooctadecanoyl-CoA; LPA(22:0/0:0); NAD; NADH; PA(22:0/i-16:0); Phosphate; TG(22:0/i-16:0/i-18:0); Water

References
PMID 18238778, PMID 21873652, PMID 16214399, PMID 8944226, PMID 24549054, PMID 7772607, PMID 14702039, PMID 17974005

Pathway: De Novo Triacylglycerol Biosynthesis TG(22:0/i-16:0/i-18:0) (SMP0036618, PW037520)